Phenylalanine, tyrosine and tryptophan biosynthesis in Lentilactobacillus parabuchneri
Subsystem of Lactobacillus parabuchneri strain FAM23163 (Tjmoutinho/Lactobacillus), a genome-scale metabolic model of Lentilactobacillus parabuchneri. It holds 13 reactions and 13 genes.
The model file names no subsystems; reactions are grouped by the subsystem or pathway that their identifiers have in BiGG, VMH, KEGG or MetaCyc, so a group may be only a fragment of its pathway.

1. ATP:shikimate 3-phosphotransferase, EC 2.7.1.71
   ATP + Shikimate ⇌ ADP + H+ + 3-phosphoshikimate  (cytosol)
   Genes: 152331_._29_._peg_._582

2. Shikimate:NADP+ 3-oxidoreductase, EC 1.1.1.25, 1.1.1.282
   NADP + Shikimate ⇌ NADPH + H+ + 3-Dehydroshikimate  (cytosol)
   Genes: 152331_._29_._peg_._581

3. 5-O-(1-Carboxyvinyl)-3-phosphoshikimate phosphate-lyase (chorismate-forming), EC 4.2.3.5
   5-O--1-Carboxyvinyl-3-phosphoshikimate → Phosphate + Chorismate  (cytosol)
   Genes: 152331_._29_._peg_._585

4. Chorismate pyruvate-lyase (amino-accepting), EC 4.1.3.27
   L-Glutamine + Chorismate → Pyruvate + L-Glutamate + H+ + Anthranilate  (cytosol)
   Genes: 152331_._29_._peg_._882 and 152331_._29_._peg_._883

5. N-(5-Phospho-D-ribosyl)anthranilate:pyrophosphate phosphoribosyl-transferase, EC 2.4.2.18
   Anthranilate + PRPP → PPi + H+ + N-5-phosphoribosyl-anthranilate  (cytosol)
   Genes: 152331_._29_._peg_._1021

6. N-(5-Phospho-beta-D-ribosyl)anthranilate ketol-isomerase, EC 5.3.1.24
   N-5-phosphoribosyl-anthranilate ⇌ 1-(2-carboxyphenylamino)-1-deoxyribulose 5-phosphate  (cytosol)
   Genes: 152331_._29_._peg_._1019

7. 1-(2-Carboxyphenylamino)-1-deoxy-D-ribulose-5-phosphate carboxy-lyase(cyclizing), EC 4.1.1.48
   H+ + 1-(2-carboxyphenylamino)-1-deoxyribulose 5-phosphate → H2O + CO2 + Indoleglycerol phosphate  (cytosol)
   Genes: 152331_._29_._peg_._1020

8. (1S,2R)-1-C-(indol-3-yl)glycerol 3-phosphate D-glyceraldehyde-3-phosphate-lyase, EC 4.1.2.8, 4.2.1.20
   Indoleglycerol phosphate ⇌ Glyceraldehyde3-phosphate + indol  (cytosol)
   Genes: 152331_._29_._peg_._1017 and 152331_._29_._peg_._1018

9. L-serine hydro-lyase (adding indole; L-tryptophan-forming), EC 4.2.1.122, 4.2.1.20
   L-Serine + indol → H2O + L-Tryptophan  (cytosol)
   Genes: 152331_._29_._peg_._1017 and 152331_._29_._peg_._1018

10. chorismate pyruvate-lyase (amino-accepting; anthranilate-forming), EC 4.1.3.27
   NH3 + Chorismate → H2O + Pyruvate + H+ + Anthranilate  (cytosol)
   Genes: 152331_._29_._peg_._882 and 152331_._29_._peg_._883

11. L-arogenate:2-oxoglutarate aminotransferase, EC 2.6.1.57, 2.6.1.78
   Oxaloacetate + Pretyrosine ⇌ L-Aspartate + Prephenate  (cytosol)
   Genes: 152331_._29_._peg_._537

12. Phosphoenolpyruvate:D-erythrose-4-phosphate C-(1-carboxyvinyl)transferase (phosphate hydrolysing, 2-carboxy-2-oxoethyl-forming), EC 2.5.1.54, 4.1.2.15
   H2O + Phosphoenolpyruvate + D-Erythrose4-phosphate → Phosphate + DAHP  (cytosol)
   Genes: 152331_._29_._peg_._884

13. 2-Dehydro-3-deoxy-D-arabino-heptonate 7-phosphate phosphate-lyase (cyclyzing), EC 4.2.3.4
   DAHP → Phosphate + 5-Dehydroquinate  (cytosol)
   Genes: 152331_._29_._peg_._885

Genes: 152331_._29_._peg_._1017, 152331_._29_._peg_._1018, 152331_._29_._peg_._582, 152331_._29_._peg_._885, 152331_._29_._peg_._882, 152331_._29_._peg_._883, 152331_._29_._peg_._581, 152331_._29_._peg_._585, 152331_._29_._peg_._537, 152331_._29_._peg_._1019, 152331_._29_._peg_._1021, 152331_._29_._peg_._884, 152331_._29_._peg_._1020